AGORA2 Escherichia coli P0304816 3: Drug metabolism
Organism: Escherichia coli P0304816 3
185 reactions and 4 genes.

reaction | equation | compartment | EC | gene rule | PMID
1HIBUP_S_GLCAASE: 1-hydroxy S-ibuprofen beta-glucuronidase | 1-hydroxy S-ibuprofen-glucuronide + H2O => 1-hydroxy S-ibuprofen + D-glucuronate + H+ | cytosol | - | 1116179.3.1975_56.peg | -
1HMDGLUC_GLCAASE: 1-OH-midazolam-glucuronide beta-glucuronidase | 1-OH-midazolam-glucuronide + H2O => 1-OH-midazolam + D-glucuronate | cytosol | - | 1116179.3.1975_56.peg | -
2HATVACIDGLUC_GLCAASE: 2-hydroxy-atorvastatin-acyl-glucuronide beta-glucuronidase | 2-hydroxy-atorvastatin-acyl-glucuronide + H2O => 2-hydroxy-atorvastatin-acid / ortho-hydroxy-atorvastatin acid + D-glucuronate + H+ | cytosol | - | 1116179.3.1975_56.peg | -
2HATVLACGLUC_GLCAASE: 2-hydroxy-atorvastatin-lactone-glucuronide beta-glucuronidase | 2-hydroxy-atorvastatin-lactone-glucuronide + H2O => 2-hydroxy-atorvastatin-lactone / ortho-hydroxy-atorvastatin lactone + D-glucuronate | cytosol | - | 1116179.3.1975_56.peg | -
2HIBUP_S_GLCAASE: 2-hydroxy-S-ibuprofen beta-glucuronidase | 2-hydroxy S-ibuprofen-glucuronide + H2O => 2-hydroxy-S-ibuprofen + D-glucuronate + H+ | cytosol | - | 1116179.3.1975_56.peg | -
2OH_CBZ_GLC_GLCAASE: 2-Hydroxy Carbamazepine Glucuronide beta-glucuronidase | 2-Hydroxy Carbamazepine Glucuronide + H2O => 2-Hydroxycarbamazepine + D-glucuronate | cytosol | - | 1116179.3.1975_56.peg | -
2OH_MTZ_GLC_GLCAASE: 2-Hydroxymetronidazole Glucuronide beta-glucuronidase | 2-Hydroxymetronidazole Glucuronide + H2O => 2-Hydroxymetronidazole + D-glucuronate | cytosol | - | 1116179.3.1975_56.peg | -
3HIBUP_S_GLCAASE: 3-hydroxy S-ibuprofen beta-glucuronidase | 3-hydroxy S-ibuprofen-glucuronide + H2O => 3-hydroxy S-ibuprofen + D-glucuronate + H+ | cytosol | - | 1116179.3.1975_56.peg | -
3OH_CBZ_GLC_GLCAASE: 3-Hydroxy Carbamazepine Glucuronide beta-glucuronidase | 3-Hydroxy Carbamazepine Glucuronide + H2O => 3-Hydroxycarbamazepine + D-glucuronate | cytosol | - | 1116179.3.1975_56.peg | -
3OH_DLOR_GLC_GLCAASE: 3-Hydroxydesloratadine Glucuronide beta-glucuronidase | 3-Hydroxydesloratadine Glucuronide + H2O => 3-Hydroxydesloratadine + D-glucuronate | cytosol | - | 1116179.3.1975_56.peg | -
3OH_MDEA_GLC_GLCAASE: 3-Hydroxy N-Desethylamiodarone Glucuronide (3-Hydroxy_MDEA_Glc) (M15) beta-glucuronidase | 3-Hydroxy N-Desethylamiodarone Glucuronide (3-Hydroxy_MDEA_Glc) (M15) + H2O => 3-Hydroxy N-Desethylamiodarone (3-Hydroxy_MDEA) (M8) + D-glucuronate | cytosol | - | 1116179.3.1975_56.peg | -
3OH_MXN_GLC_GLCAASE: 3-Hydroxymorphinan O-Glucuronide beta-glucuronidase | 3-Hydroxymorphinan O-Glucuronide + H2O => 3-Hydroxymorphinan + D-glucuronate | cytosol | - | 1116179.3.1975_56.peg | -
4DH_TPNO_1GLC_GLCAASE: 4-Dehydroxytempol 1-O-Glucuronide beta-glucuronidase | 4-Dehydroxytempol 1-O-Glucuronide + H2O => 4-Dehydroxytempol + D-glucuronate + H+ | cytosol | - | 1116179.3.1975_56.peg | -
4HMDGLUC_GLCAASE: 4-OH-midazolam-glucuronide beta-glucuronidase | 4-OH-midazolam-glucuronide + H2O => 4-OH-midazolam + D-glucuronate | cytosol | - | 1116179.3.1975_56.peg | -
4OH_DCF_GLC_GLCAASE: 4-Hydroxydiclofenac Glucuronide beta-glucuronidase | 4-Hydroxydiclofenac Glucuronide + H2O => 4-Hydroxydiclofenac + D-glucuronate + H+ | cytosol | - | 1116179.3.1975_56.peg | -
4OH_KP_GLC_GLCAASE: 4-Hydroxybenzyl Ketoprofen Glucuronide beta-glucuronidase | 4-Hydroxybenzyl Ketoprofen Glucuronide + H2O => 4-Hydroxybenzyl Ketoprofen + D-glucuronate + H+ | cytosol | - | 1116179.3.1975_56.peg | -
4OH_LEVOLE_GLC_GLCAASE: 4-Hydroxy Levamisole Glucuronide beta-glucuronidase | 4-Hydroxy Levamisole Glucuronide + H2O => 4-Hydroxy Levamisole (M1) + D-glucuronate | cytosol | - | 1116179.3.1975_56.peg | -
4OH_METH_GLC_GLCAASE: 4-Hydroxymethamphetamine Glucuronide beta-glucuronidase | 4-Hydroxymethamphetamine Glucuronide + H2O => 4-Hydroxymethamphetamine + D-glucuronate + H+ | cytosol | - | 1116179.3.1975_56.peg | -
4OH_PROPL_GLC_GLCAASE: 4-Hydroxypropranolol Glucuronide beta-glucuronidase | 4-Hydroxypropranolol Glucuronide + H2O => 4-Hydroxypropanolol + D-glucuronate | cytosol | - | 1116179.3.1975_56.peg | -
4OH_TRZ_GLC_GLCAASE: 4-Hydroxy Triazolam Glucuronide beta-glucuronidase | 4-Hydroxy Triazolam Glucuronide + H2O => 4-Hydroxytriazolam + D-glucuronate | cytosol | - | 1116179.3.1975_56.peg | -
4OH_VCZ_GLC_GLCAASE: 4-Hydroxyvoriconazole Glucuronide beta-glucuronidase | 4-Hydroxyvoriconazole Glucuronide + H2O => 4-Hydroxyvoriconazole + D-glucuronate + H+ | cytosol | - | 1116179.3.1975_56.peg | -
56DFURADH: Dihydrouracil Dehydrogenase (NADP) (5,6-dihydro-fluorouracil) | 5,6-Dihydro-5-fluorouracil + NADP+ <=> 5-Fluorouracil + H+ + NADPH | cytosol | - | 1116179.3.2369_36.peg | -
5OHFVSGLU_GLCAASE: 5-hydroxy-fluvastatin-glucuronide beta-glucuronidase | 5-hydroxy-fluvastatin-glucuronide + H2O => 5-hydroxy-fluvastatin + D-glucuronate | cytosol | - | 1116179.3.1975_56.peg | -
5OH_SULFP_GLC_GLCAASE: 5-Hydroxy-Sulfapyridine-O-Glucuronide beta-glucuronidase | 5-Hydroxy-Sulfapyridine-O-Glucuronide + H2O => 5-Hydroxy-Sulfapyridine + D-glucuronate + H+ | cytosol | - | 1116179.3.1975_56.peg | -
6BHGLZGLC_GLCAASE: 6-beta-OH-gliclazide-glucuronide beta-glucuronidase | 6-beta-OH-gliclazide-glucuronide + H2O => 6-beta-OH-gliclazide + D-glucuronate | cytosol | - | 1116179.3.1975_56.peg | -
6OHFVSGLU_GLCAASE: 6-hydroxy-fluvastatin-glucuronide beta-glucuronidase | 6-hydroxy-fluvastatin-glucuronide + H2O => 6-hydroxy-fluvastatin + D-glucuronate | cytosol | - | 1116179.3.1975_56.peg | -
7BHGLZ_GLCAASE: 7-beta-OH-gliclazide beta-glucuronidase | 7-beta-OH-gliclazide-glucuronide + H2O => 7-beta-OH-gliclazide + D-glucuronate | cytosol | - | 1116179.3.1975_56.peg | -
7OH_EFV_GLC_GLCAASE: 7-hydroxy-Efavirenz Glucuronide beta-glucuronidase | 7-hydroxy-Efavirenz Glucuronide + H2O => 7-hydroxy-Efavirenz + D-glucuronate + H+ | cytosol | - | 1116179.3.1975_56.peg | -
814DIOH_EFV_GLC_GLCAASE: 8 14-Dihydroxyefavirenz Glucuronide beta-glucuronidase | 8,14-Dihydroxyefavirenz Glucuronide + H2O => 8,14-Dihydroxyefavirenz + D-glucuronate + H+ | cytosol | - | 1116179.3.1975_56.peg | -
8OH_EFV_GLC_GLCAASE: 8-hydroxy-Efavirenz Glucuronide beta-glucuronidase | 8-hydroxy-Efavirenz Glucuronide + H2O => 8-hydroxy-Efavirenz + D-glucuronate + H+ | cytosol | - | 1116179.3.1975_56.peg | -
AC5ASAc: 5-aminosalicylic acid acetylation | 5-Aminosalicylic Acid (Mesalamine) + Acetyl-CoA => N-Acetyl-5-Aminosalicylic Acid + CoA | cytosol | - | 1116179.3.1822_48.peg | -
ACMPGLU_GLCAASE: Acetaminophen glucuronide beta-glucuronidase | Acetaminophen glucuronide + H2O => acetaminophen/ paracetamol + D-glucuronate | cytosol | - | 1116179.3.1975_56.peg | -
ACMP_GLC_GLCAASE: Acetaminophen Glucuronide beta-glucuronidase | Acetaminophen Glucuronide + H2O => acetaminophen/ paracetamol + D-glucuronate | cytosol | - | 1116179.3.1975_56.peg | -
AC_AMN_B_GLY_GLC_GLCAASE: Acetyl 4-Aminobenzoylglycine Glucuronide beta-glucuronidase | Acetyl 4-Aminobenzoylglycine Glucuronide + H2O => Acetyl 4-Aminobenzoylglycine + D-glucuronate | cytosol | - | 1116179.3.1975_56.peg | -
ALKP_R788epp: Glycerone Phosphate Phosphohydrolase (Fostamatinib), periplasmatic | O2 [periplasm] + R788 (Fostamatinib) [periplasm] => CO2 [periplasm] + H+ [cytosol] + phosphate [cytosol] + R406 [periplasm] | several | - | - | -
ALPZ_4OH_GLC_GLCAASE: 4-Hydroxyalprazolam Glucuronide beta-glucuronidase | 4-Hydroxyalprazolam Glucuronide + H2O => 4-Hydroxyalprazolam + D-glucuronate | cytosol | - | 1116179.3.1975_56.peg | -
ALPZ_AOH_GLC_GLCAASE: Alpha-Hydroxyalprazolam Glucuronide beta-glucuronidase | Alpha-Hydroxyalprazolam Glucuronide + H2O => Alpha-Hydroxyalprazolam + D-glucuronate | cytosol | - | 1116179.3.1975_56.peg | -
AM14_GLC_GLCAASE: Desmethylalfentanil Glucuronide (AM14 Glucuronide) beta-glucuronidase | Desmethylalfentanil Glucuronide (AM14 Glucuronide) + H2O => Desmethylalfentanil (AM14) + D-glucuronate + H+ | cytosol | - | 1116179.3.1975_56.peg | -
AM1CGLC_GLCAASE: AM1c-glucuronide (cyclosporine) beta-glucuronidase | AM1c-glucuronide (cyclosporine) + H2O => AM1c (cyclosporine) + D-glucuronate | cytosol | - | 1116179.3.1975_56.peg | -
AM5_GLC_GLCAASE: N-(4-Hydroxyphenyl)Propanamide Glucuronide (AM5 Glucuronide) beta-glucuronidase | N-(4-Hydroxyphenyl)Propanamide Glucuronide (AM5 Glucuronide) + H2O => N-(4-Hydroxyphenyl)Propanamide (AM5) + D-glucuronate + H+ | cytosol | - | 1116179.3.1975_56.peg | -
AM6_GLC_GLCAASE: Desmethylnoralfentanil Glucuronide (AM6 Glucuronide) beta-glucuronidase | Desmethylnoralfentanil Glucuronide (AM6 Glucuronide) + H2O => Desmethylnoralfentanil (AM6) + D-glucuronate + H+ | cytosol | - | 1116179.3.1975_56.peg | -
AMIO_C_GLC_GLCAASE: Carboxylamiodarone Glucuronide (M19) beta-glucuronidase | Carboxylamiodarone Glucuronide (M19) + H2O => Carboxylamiodarone (M12) + D-glucuronate + H+ | cytosol | - | 1116179.3.1975_56.peg | -
AMIO_GLC_GLCAASE: Amiodarone Glucuronide (M16) beta-glucuronidase | Amiodarone Glucuronide (M16) + H2O => Amiodarone + D-glucuronate + H+ | cytosol | - | 1116179.3.1975_56.peg | -
AMNTD_M6_GLC_GLCAASE: Amantadine M6 Glucuronide beta-glucuronidase | Amantadine M6 Glucuronide + H2O => Oxidation Product Of M3 M6 + D-glucuronate | cytosol | - | 1116179.3.1975_56.peg | -
AMN_B_GLY_GLC_GLCAASE: 4-Aminobenzoylglycine Glucuronide beta-glucuronidase | 4-Aminobenzoylglycine Glucuronide + H2O => 4-Aminobenzoylglycine + D-glucuronate | cytosol | - | 1116179.3.1975_56.peg | -
ATVACYLGLUC_GLCAASE: atorvastatin-acyl-glucuronide / G2 beta-glucuronidase | atorvastatin-acyl-glucuronide / G2 => atorvastatin-lactone + D-glucuronate | cytosol | - | 1116179.3.1975_56.peg | -
ATVETHGLUC_GLCAASE: atorvastatin-ether-glucuronide -G1 beta-glucuronidase | atorvastatin-ether-glucuronide -G1 + 2 H2O => atorvastatin-acid + 2 D-glucuronate | cytosol | - | 1116179.3.1975_56.peg | -
ATVLACGLUC_GLCAASE: atorvastatin-lactone-ether-glucuronide / G3 beta-glucuronidase | atorvastatin-lactone-ether-glucuronide / G3 + H2O => atorvastatin-lactone + D-glucuronate | cytosol | - | 1116179.3.1975_56.peg | -
BHPM_GLC_GLCAASE: Bis-(P-Hydroxy-Phenyl)-Pyridyl-2-Methane Glucuronide beta-glucuronidase | Bis-(P-Hydroxy-Phenyl)-Pyridyl-2-Methane Glucuronide + H2O => (Bis-(P-Hydroxyphenyl)-Pyridyl-2-Methane + D-glucuronate + H+ | cytosol | - | 1116179.3.1975_56.peg | -
BILR_M10_GLCAASE: BILR M10 beta-glucuronidase | BILR M10 + H2O => BILR 355 + D-glucuronate + H+ | cytosol | - | 1116179.3.1975_56.peg | -
BILR_M12_GLCAASE: BILR M12 beta-glucuronidase | BILR M12 + H2O => BILR M7 + D-glucuronate + H+ | cytosol | - | 1116179.3.1975_56.peg | -
BILR_M15_GLCAASE: BILR M15 beta-glucuronidase | BILR M15 + H2O => BILR M14 + D-glucuronate + H+ | cytosol | - | 1116179.3.1975_56.peg | -
BILR_M16_GLCAASE: BILR M16 beta-glucuronidase | BILR M16 + H2O => BILR 355 + D-glucuronate + H+ | cytosol | - | 1116179.3.1975_56.peg | -
BSN_GLC_GLCAASE: Bosentan Glucuronide beta-glucuronidase | Bosentan Glucuronide + H2O => Bosentan + D-glucuronate + H+ | cytosol | - | 1116179.3.1975_56.peg | -
BZ_GLC_GLCAASE: Benzoic Acid Glucuronide beta-glucuronidase | Benzoic Acid Glucuronide + H2O => benzoate + D-glucuronate + H+ | cytosol | - | 1116179.3.1975_56.peg | -
CAP_NRepp: Chloramphenicol Microbiota nitroreduction, periplasmatic | Chloramphenicol [periplasm] + H+ [cytosol] + NADPH [cytosol] <=> H2O [cytosol] + NADP+ [cytosol] + Nitrosochloramphenicol [periplasm] | several | - | - | -
CARIBUP_S_GLCAASE: S-carboxy ibuprofen beta-glucuronidase | S-carboxy ibuprofen glucuronide + H2O => S-carboxy ibuprofen + D-glucuronate + H+ | cytosol | - | 1116179.3.1975_56.peg | -
CBZ_GLC_GLCAASE: Carbamazepine Glucuronide beta-glucuronidase | Carbamazepine Glucuronide + H2O => Carbamazepine + D-glucuronate | cytosol | - | 1116179.3.1975_56.peg | -
CCOuqpp: Cytochrome Cbb3 oxidase (Ubiquinol), periplasmatic | 4 H+ [cytosol] + 0.5 O2 [cytosol] + Ubiquinol-8 [cytosol] => H2O [cytosol] + 4 H+ [periplasm] + Ubiquinone-8 [cytosol] | several | - | - | -
CD6168_GLC_GLCAASE: CD6168 Glucuronide beta-glucuronidase | CD6168 Glucuronide + H2O => CD6168 + D-glucuronate + 2 H+ | cytosol | - | 1116179.3.1975_56.peg | -
CHLPHNCL_GLC_GLCAASE: Chloramphenicol 3-Glucuronide beta-glucuronidase | Chloramphenicol 3-Glucuronide + H2O => Chloramphenicol + D-glucuronate | cytosol | - | 1116179.3.1975_56.peg | -
CLCXB_C_GLC_GLCAASE: Carboxycelecoxib Glucuronide beta-glucuronidase | Carboxycelecoxib Glucuronide + H2O => Carboxycelecoxib + D-glucuronate + H+ | cytosol | - | 1116179.3.1975_56.peg | -
CLCXB_GLC_GLCAASE: Celecoxib Glucuronide beta-glucuronidase | Celecoxib Glucuronide + H2O => Celecoxib + D-glucuronate | cytosol | - | 1116179.3.1975_56.peg | -
CLOBI_GLC_GLCAASE: Clopidogrel Acyl-Beta-D-Glucuronide beta-glucuronidase | Clopidogrel Acyl-Beta-D-Glucuronide + H2O => Clopidogrel Carboxylic Acid + D-glucuronate | cytosol | - | 1116179.3.1975_56.peg | -
CVM1GLUC_GLCAASE: cerivastatin-M1-glucuronide beta-glucuronidase | cerivastatin-M1-glucuronide + H2O => cerivastatin-M1 + D-glucuronate | cytosol | - | 1116179.3.1975_56.peg | -
CVM23GLUC_GLCAASE: cerivastatin-M23-glucuronide beta-glucuronidase | cerivastatin-M23-glucuronide + H2O => cerivastatin-M23 + D-glucuronate | cytosol | - | 1116179.3.1975_56.peg | -
CZP_NRepp: Clonazepam Microbiota nitroreduction, periplasmatic | Clonazepam [periplasm] + 3 H+ [cytosol] + 3 NADPH [cytosol] <=> 7-Aminoclonazepam [periplasm] + 2 H2O [cytosol] + 3 NADP+ [cytosol] | several | - | - | -
DAA_GLC_GLCAASE: Deaminated Amiodarone Glucuronide (M14) beta-glucuronidase | Deaminated Amiodarone Glucuronide (M14) + H2O => Deaminated Amiodarone (M5) + D-glucuronate | cytosol | - | 1116179.3.1975_56.peg | -
DCF_GLC_GLCAASE: Diclofenac Acyl Glucuronide beta-glucuronidase | Diclofenac Acyl Glucuronide + H2O => Diclofenac + D-glucuronate + H+ | cytosol | - | 1116179.3.1975_56.peg | -
DDEA_GLC_GLCAASE: Di-N-Desethylamiodarone Glucuronide Conjugate (DDEA_Glc) beta-glucuronidase | Di-N-Desethylamiodarone Glucuronide Conjugate (DDEA_Glc) + H2O => Di-N-Desethylamiodarone (DDEA) + D-glucuronate | cytosol | - | 1116179.3.1975_56.peg | -
DES_ASTZL_GLC_GLCAASE: Desmethylastemozole Glucuronide beta-glucuronidase | Desmethylastemozole Glucuronide + H2O => Desmethylastemizole + D-glucuronate | cytosol | - | 1116179.3.1975_56.peg | -
DIGOXIN_GLC_GLCAASE: Digoxin 16-Glucuronide beta-glucuronidase | Digoxin 16-Glucuronide + H2O => Digoxin + D-glucuronate + H+ | cytosol | - | 1116179.3.1975_56.peg | -
DLB_GLC_GLCAASE: Deleobuvir Glucuronide beta-glucuronidase | Deleobuvir Glucuronide + H2O => Deleobuvir + D-glucuronate + 2 H+ | cytosol | - | 1116179.3.1975_56.peg | -
DNPZ_M11_GLCAASE: Donepezil Metabolite M11 beta-glucuronidase | Donepezil Metabolite M11 + H2O => 6-O-Desmethyldonepezil + D-glucuronate | cytosol | - | 1116179.3.1975_56.peg | -
DNPZ_M12_GLCAASE: Donepezil Metabolite M12 beta-glucuronidase | Donepezil Metabolite M12 + H2O => 5-O-Desmethyl Donepezil + D-glucuronate | cytosol | - | 1116179.3.1975_56.peg | -
DNPZ_M13_GLCAASE: Donepezil Metabolite M13 beta-glucuronidase | Donepezil Metabolite M13 + H2O => Donepezil Metabolite M9 + D-glucuronate | cytosol | - | 1116179.3.1975_56.peg | -
DNPZ_M14_GLCAASE: Donepezil Metabolite M14 beta-glucuronidase | Donepezil Metabolite M14 + H2O => Donepezil Metabolite M9 + D-glucuronate | cytosol | - | 1116179.3.1975_56.peg | -
DOH_ETR_GLC_GLCAASE: Etravarine Dihydroxylated Glucuronide beta-glucuronidase | Etravarine Dihydroxylated Glucuronide + H2O => Etravarine Dihydroxylated (M4, M5, M6) + D-glucuronate + H+ | cytosol | - | 1116179.3.1975_56.peg | -
DOH_VCZ_GLC_GLCAASE: Dihydroxyvoriconazole Glucuronide beta-glucuronidase | Dihydroxyvoriconazole Glucuronide + H2O => Dihydroxyvoriconazole + D-glucuronate + H+ | cytosol | - | 1116179.3.1975_56.peg | -
DXO_GLC_GLCAASE: Dextrorphan O-Glucuronide beta-glucuronidase | Dextrorphan O-Glucuronide + H2O => Dextrorphan + D-glucuronate + H+ | cytosol | - | 1116179.3.1975_56.peg | -
EFV_GLC_GLCAASE: Efavirenz Glucuronide beta-glucuronidase | Efavirenz Glucuronide + H2O => Efavirenz + D-glucuronate + H+ | cytosol | - | 1116179.3.1975_56.peg | -
ELTR_GLC_GLCAASE: Eltrombopag Glucuronide (M2) beta-glucuronidase | Eltrombopag Glucuronide (M2) + H2O => Eltrombopag + D-glucuronate + H+ | cytosol | - | 1116179.3.1975_56.peg | -
ELTR_M4_GLCAASE: Eltrombopag M4 (Glucuronide Conjugate) beta-glucuronidase | Eltrombopag M4 (Glucuronide Conjugate) + H2O => D-glucuronate + H+ + Sb_Y (Intermediate Of M4) | cytosol | - | 1116179.3.1975_56.peg | -
ESTRADIOLGLC_GLCAASE: Estradiol-17-glucuronide beta-glucuronidase | 17beta-estradiol 3-glucosiduronic acid + H2O => Estradiol c + D-glucuronate + H+ | cytosol | - | 1116179.3.1975_56.peg | -
ESTRIOLGLC_GLCAASE: Estriol-16-glucuronide beta-glucuronidase | 16-Glucuronide-estriol + H2O => Estriol c + D-glucuronate + H+ | cytosol | - | 1116179.3.1975_56.peg | -
ESTRONEGLC_GLCAASE: Estrone-3-glucuronide beta-glucuronidase | estrone 3-glucosiduronic acid + H2O => Estrone cytosol + D-glucuronate + H+ | cytosol | - | 1116179.3.1975_56.peg | -
EZTMB_GLC_GLCAASE: Ezetimibe Glucuronide beta-glucuronidase | Ezetimibe Glucuronide + H2O => Ezetimibe + D-glucuronate | cytosol | - | 1116179.3.1975_56.peg | -
FCSND: Cytosine Deaminase (5-Fluorocytosine) | 5-Fluorocytosine + H2O + H+ => 5-Fluorouracil + Ammonium | cytosol | - | 1116179.3.351.peg | -
FCSNDepp: Cytosine Deaminase (5-Fluorocytosine), periplasmatic | 5-Fluorocytosine + H2O + H+ => 5-Fluorouracil + Ammonium | periplasm | - | - | -
FVSGLUC_GLCAASE: fluvstatin-glucuronide beta-glucuronidase | fluvstatin-glucuronide + H2O => fluvastatin + D-glucuronate | cytosol | - | 1116179.3.1975_56.peg | -
FVSTETGLU_GLCAASE: des-isopropyl-dihydro-fluvastatin-tetranor-glucuronide beta-glucuronidase | des-isopropyl-dihydro-fluvastatin-tetranor-glucuronide + H2O => des-isopropyl-dihydro-fluvastatin-tetranor + D-glucuronate | cytosol | - | 1116179.3.1975_56.peg | -
GLTMN_GLC_GLCAASE: Galantamine Glucuronide beta-glucuronidase | Galantamine Glucuronide + H2O => D-glucuronate + Galantamine | cytosol | - | 1116179.3.1975_56.peg | -
GMFL_GLC_GLCAASE: Gemfibrozil 1-O-Beta-Glucuronide beta-glucuronidase | Gemfibrozil 1-O-Beta-Glucuronide + H2O => D-glucuronate + Gemfibrozil + H+ | cytosol | - | 1116179.3.1975_56.peg | -
GMFL_MIII_GLC_GLCAASE: M3 Glucuronide beta-glucuronidase | M3 Glucuronide + H2O => D-glucuronate + Gemfibrozil M3 (Benzoic Acid Metabolite) + H+ | cytosol | - | 1116179.3.1975_56.peg | -
GMFL_MII_GLC_GLCAASE: M2 Glucuronide beta-glucuronidase | M2 Glucuronide + H2O => D-glucuronate + Gemfibrozil M2 (Benzyl Alcohol Metabolite) + H+ | cytosol | - | 1116179.3.1975_56.peg | -
GMFL_MI_GLC_GLCAASE: M1 Glucuronide beta-glucuronidase | M1 Glucuronide + H2O => D-glucuronate + Gemfibrozil M1 (4-Ring Hydroxylated Metabolite) + H+ | cytosol | - | 1116179.3.1975_56.peg | -
GTACMP_GLCAASE: glucuronide-thiomethyl-acetaminophen conjugate beta-glucuronidase | glucuronide-thiomethyl-acetaminophen conjugate + H2O => D-glucuronate + thiomethyl-conjugate-acetaminophen | cytosol | - | 1116179.3.1975_56.peg | -
HKtpp: H+/K+ Gastric/Non-Gastric P-ATPase And ABC ATPase, periplasmatic | ATP [cytosol] + H2O [cytosol] + potassium [periplasm] => ADP [cytosol] + H+ [periplasm] + potassium [cytosol] + phosphate [cytosol] | several | 3.6.3.10, 3.6.3.12 | - | -
HST_37_DIGLC_GLCAASE: Hesperetin 3 7-Diglucuronide beta-glucuronidase | H2O + Hesperetin 3,7-Diglucuronide => D-glucuronate + Hesperetin 7-O-Glucuronide (Aglycone Of Hesperidin) | cytosol | - | 1116179.3.1975_56.peg | -
HST_7_GLC_GLCAASE: Hesperetin 7-O-Glucuronide (Aglycone Of Hesperidin) beta-glucuronidase | H2O + Hesperetin 7-O-Glucuronide (Aglycone Of Hesperidin) => D-glucuronate + Hesperetin | cytosol | - | 1116179.3.1975_56.peg | -
HST_37_DIGLC_GLCAASE2: Hesperetin 3 7-Diglucuronide beta-glucuronidase | H2O + Hesperetin 3,7-Diglucuronide => D-glucuronate + Hesperetin 3-O-Glucuronide (Aglycone Of Hesperidin) | cytosol | - | 1116179.3.1975_56.peg | -
HST_3_GLC_GLCAASE: Hesperetin 3-O-Glucuronide (Aglycone Of Hesperidin) beta-glucuronidase | H2O + Hesperetin 3-O-Glucuronide (Aglycone Of Hesperidin) => D-glucuronate + Hesperetin | cytosol | - | 1116179.3.1975_56.peg | -
HST_3GLC_7S_GLCAASE: Hesperetin 3-O-Glucuronide 7-Sulfate beta-glucuronidase | H2O + Hesperetin 3-O-Glucuronide 7-Sulfate => D-glucuronate + H+ + Hesperetin 7-O-Sulfate | cytosol | - | 1116179.3.1975_56.peg | -
HST_7GLC_3S_GLCAASE: Hesperetin 7-O-Glucuronide 3-Sulfate beta-glucuronidase | H2O + Hesperetin 7-O-Glucuronide 3-Sulfate => D-glucuronate + H+ + Hesperetin 3-O-Sulfate | cytosol | - | 1116179.3.1975_56.peg | -
IBUPGLUC_GLCAASE: ibuprofen acyl glucuronide beta-glucuronidase | H2O + ibuprofen acyl glucuronide => D-glucuronate + H+ + ibuprofen-S | cytosol | - | 1116179.3.1975_56.peg | -
IMN_GLC_GLCAASE: Indomethacin Glucuronide beta-glucuronidase | H2O + Indomethacin Glucuronide => D-glucuronate + H+ + Indomethacin | cytosol | - | 1116179.3.1975_56.peg | -
INV_M1_GLCAASE: Indanyl Glucuronide M1 beta-glucuronidase | H2O + Indanyl Glucuronide M1 => D-glucuronate + H+ + Indinavir | cytosol | - | 1116179.3.1975_56.peg | -
ISNZDAc: 5-aminosalicylic acid acetylation | Acetyl-CoA + Isoniazid <=> N-Acetylisoniazid + CoA | cytosol | - | 1116179.3.1822_48.peg | -
ISOSORBIDE_5MN_GLC_GLCAASE: Isosorbide 5-Mononitrate 2-Beta-D-Glucuronide beta-glucuronidase | H2O + Isosorbide 5-Mononitrate 2-Beta-D-Glucuronide => D-glucuronate + Isosorbide 5-Mononitrate | cytosol | - | 1116179.3.1975_56.peg | -
KPROFEN_GLC_GLCAASE: Ketoprofen Glucuronide beta-glucuronidase | H2O + Ketoprofen Glucuronide => D-glucuronate + H+ + Ketoprofen (2-(3-Benzoylphenyl)Propionic Acid) | cytosol | - | 1116179.3.1975_56.peg | -
LSTN1GLUC_GLCAASE: Losartan-N1-glucuronide beta-glucuronidase | H2O + Losartan-N1-glucuronide => D-glucuronate + H+ + Losartan | cytosol | - | 1116179.3.1975_56.peg | -
LSTNM4_GLCAASE: Losartan-M4 (glucuronide derivative) beta-glucuronidase | H2O + Losartan-M4 (glucuronide derivative) => D-glucuronate + H+ + Losartan-E3174/ losartan-M6 | cytosol | - | 1116179.3.1975_56.peg | -
LSTNM7_GLCAASE: Losartan-N2-glucuronide / Losartan-M7 beta-glucuronidase | H2O + Losartan-N2-glucuronide / Losartan-M7 => D-glucuronate + H+ + Losartan | cytosol | - | 1116179.3.1975_56.peg | -
MDZGLC_GLCAASE: Midazolam-glucuronide beta-glucuronidase | H2O + Midazolam-Glucuronide => D-glucuronate + H+ + Midazolam | cytosol | - | 1116179.3.1975_56.peg | -
MDZ_GLC_GLCAASE: Midazolam Glucuronide beta-glucuronidase | H2O + Midazolam Glucuronide => D-glucuronate + Midazolam | cytosol | - | 1116179.3.1975_56.peg | -
MISO_GLC_GLCAASE: Misonidazole Glucuronide beta-glucuronidase | H2O + Misonidazole Glucuronide => D-glucuronate + Misonidazole | cytosol | - | 1116179.3.1975_56.peg | -
MRPHN_3GLC_GLCAASE: Morphine 3-Glucuronide beta-glucuronidase | H2O + Morphine 3-Glucuronide => D-glucuronate + H+ + Morphine | cytosol | - | 1116179.3.1975_56.peg | -
MRPHN_6GLC_GLCAASE: Morphine 6-Glucuronide beta-glucuronidase | H2O + Morphine 6-Glucuronide => D-glucuronate + H+ + Morphine | cytosol | - | 1116179.3.1975_56.peg | -
MTZ_GLC_GLCAASE: Metronidazole Beta-D-Glucuronide beta-glucuronidase | H2O + Metronidazole Beta-D-Glucuronide => D-glucuronate + Metronidazole | cytosol | - | 1116179.3.1975_56.peg | -
NSLDP_M5_GLC_GLCAASE: Nisoldipine (M5) Glucuronide beta-glucuronidase | H2O + Nisoldipine (M5) Glucuronide => D-glucuronate + H+ + Nisoldipine (M5) | cytosol | - | 1116179.3.1975_56.peg | -
NVERP_GLC_GLCAASE: Norverapamil Glucuronide beta-glucuronidase | H2O + H+ + Norverapamil Glucuronide => D-glucuronate + Norverapamil | cytosol | - | 1116179.3.1975_56.peg | -
NVERPtepp: beta-glucuronidase reaction product export Norverapamil, periplasmatic | Norverapamil [cytosol] => Norverapamil [periplasm] | several | - | - | -
NZP_NRepp: Nitrazepam Microbiota nitroreduction, periplasmatic | 3 H+ [periplasm] + 3 NADPH [cytosol] + Nitrazepam, Benzalin, Neozepam [periplasm] <=> 7-Amino Nitrozepam [periplasm] + 2 H2O [periplasm] + 3 NADP+ [cytosol] | several | - | - | -
N_OH_PHTN_GLC_GLCAASE: N-Hydroxylated Phenacetin Glucuronide beta-glucuronidase | N-Hydroxylated Phenacetin Glucuronide + H2O => N-Hydroxylated Phenacetin + D-glucuronate | cytosol | - | 1116179.3.1975_56.peg | -
ODSM_EGLTMN_GLC_GLCAASE: O-Desmethylepigalantamine Glucuronide beta-glucuronidase | H2O + O-Desmethylepigalantamine Glucuronide => D-glucuronate + O-Desmethylepigalantamine | cytosol | - | 1116179.3.1975_56.peg | -
ODSM_GLTMN_GLC_GLCAASE: O-Desmethylgalantamine Glucuronide beta-glucuronidase | H2O + O-Desmethylgalantamine Glucuronide => D-glucuronate + O-Desmethylgalantamine | cytosol | - | 1116179.3.1975_56.peg | -
OH_ETR_GLC_GLCAASE: Etravarine Monohydroxylated Glucuronide (M7) beta-glucuronidase | H2O + Etravarine Monohydroxylated Glucuronide (M7) => D-glucuronate + H+ + Etravarine Monohydroxylated (M1, M2, M3) | cytosol | - | 1116179.3.1975_56.peg | -
OH_PBL_GLC_GLCAASE: Phenobarbital O-Glucuronide beta-glucuronidase | H2O + Phenobarbital O-Glucuronide => D-glucuronate + P-Hydroxyphenobarbital | cytosol | - | 1116179.3.1975_56.peg | -
PHPPA_GLC_GLCAASE: 3-(3-Hydroxyphenyl)Propionate Glucuronide beta-glucuronidase | H2O + 3-(3-Hydroxyphenyl)Propionate Glucuronide => D-glucuronate + p-hydroxyphenylpropionic acid | cytosol | - | 1116179.3.1975_56.peg | -
PHTN_GLC_GLCAASE: Phenacetin Glucuronide beta-glucuronidase | H2O + Phenacetin Glucuronide => N-Hydroxylated Phenacetin + D-glucuronate | cytosol | - | 1116179.3.1975_56.peg | -
PROB_GLC_GLCAASE: Probenecid Acyl Beta-D-Glucuronide beta-glucuronidase | H2O + Probenecid Acyl Beta-D-Glucuronide => D-glucuronate + H+ + Probenecid | cytosol | - | 1116179.3.1975_56.peg | -
PRONT_GLC_GLCAASE: Prontosil Glucuronide beta-glucuronidase | H2O + Prontosil Glucuronide => D-glucuronate + Prontosil | cytosol | - | 1116179.3.1975_56.peg | -
PROPL_GLC_GLCAASE: Propranolol Glucuronide beta-glucuronidase | H2O + Propranolol Glucuronide => D-glucuronate + Propranolol | cytosol | - | 1116179.3.1975_56.peg | -
PRX_MII_GLC_GLCAASE: Paroxetine Mii Glucuronide beta-glucuronidase | H2O + Paroxetine Mii Glucuronide => D-glucuronate + H+ + Paroxetine Mii | cytosol | - | 1116179.3.1975_56.peg | -
PRX_MI_GLC_GLCAASE: Paroxetine Mi Glucuronide beta-glucuronidase | H2O + Paroxetine Mi Glucuronide => D-glucuronate + H+ + Paroxetine Mi | cytosol | - | 1116179.3.1975_56.peg | -
PTVSTGLUC_GLCAASE: pitavastatin-glucuronide beta-glucuronidase | 2 H2O + pitavastatin-glucuronide => 2 D-glucuronate + 2 H+ + pitavastatin | cytosol | - | 1116179.3.1975_56.peg | -
PVSGLUC_GLCAASE: pravastatin glucuronide beta-glucuronidase | H2O + pravastatin glucuronide => D-glucuronate + pravastatin | cytosol | - | 1116179.3.1975_56.peg | -
R406_GLC_GLCAASE: Lactam N-Glucuronide Of R406 beta-glucuronidase | H2O + Lactam N-Glucuronide Of R406 => D-glucuronate + H+ + R406 | cytosol | - | 1116179.3.1975_56.peg | -
R529_GLC_GLCAASE: Glucuronide R529 beta-glucuronidase | H2O + Glucuronide R529 => D-glucuronate + H+ + R529 | cytosol | - | 1116179.3.1975_56.peg | -
REGFNB_GLC_GLCAASE: Regorafenib-glucuronide beta-glucuronidase | H2O + regorafenib-N-ß-glucuronide => D-glucuronate + H+ + Regorafenib | cytosol | - | 1116179.3.1975_56.peg | -
REP_GLC_GLCAASE: Repaglinide Acyl-Beta-D-Glucuronide beta-glucuronidase | H2O + Repaglinide Acyl-Beta-D-Glucuronide => D-glucuronate + H+ + Repaglinide | cytosol | - | 1116179.3.1975_56.peg | -
RPN_104557_CB_GLC_GLCAASE: SKF 104557 Carbamyl Glucuronide beta-glucuronidase | H2O + SKF 104557 Carbamyl Glucuronide => CO2 + D-glucuronate + H+ + SKF 104557 (N-Despropyl Ropinirole) | cytosol | - | 1116179.3.1975_56.peg | -
RPN_96990_GLC_GLCAASE: SKF 96990 Glucuronide beta-glucuronidase | H2O + SKF 96990 Glucuronide => D-glucuronate + SKF 96990 | cytosol | - | 1116179.3.1975_56.peg | -
RPN_OH_GLC_GLCAASE: SKF 89124 Glucuronide beta-glucuronidase | H2O + SKF 89124 Glucuronide => D-glucuronate + Hydroxy Ropinirole | cytosol | - | 1116179.3.1975_56.peg | -
RSVGLUC_GLCAASE: rosuvastatin-glucuronide beta-glucuronidase | 2 H2O + rosuvastatin-glucuronide => 2 D-glucuronate + 2 H+ + rosuvastatin | cytosol | - | 1116179.3.1975_56.peg | -
R_6OH_WARF_GLC_GLCAASE: R-6-Hydroxywarfarin Glucuronate beta-glucuronidase | R-6-Hydroxywarfarin Glucuronate + H2O => R-6-Hydroxywarfarin + D-glucuronate + 2 H+ | cytosol | - | 1116179.3.1975_56.peg | -
R_7OH_WARF_GLC_GLCAASE: R-7-Hydroxy Warfarin Glucuronate beta-glucuronidase | R-7-Hydroxy Warfarin Glucuronate + H2O => R-7-Hydroxywarfarin + D-glucuronate + 2 H+ | cytosol | - | 1116179.3.1975_56.peg | -
R_8OH_WARF_GLC_GLCAASE: R-8-Hydroxywarfarin Glucuronate beta-glucuronidase | R-8-Hydroxywarfarin Glucuronate + H2O => R-8-Hydroxywarfarin + D-glucuronate + 2 H+ | cytosol | - | 1116179.3.1975_56.peg | -
SCH_488128_GLCAASE: SCH 488128 beta-glucuronidase | H2O + SCH 488128 => Ezetimibe + D-glucuronate | cytosol | - | 1116179.3.1975_56.peg | -
SCH_57871_GLC_GLCAASE: SCH 57871 Glucuronide beta-glucuronidase | H2O + SCH 57871 Glucuronide => D-glucuronate + SCH 57871 | cytosol | - | 1116179.3.1975_56.peg | -
SELRdmqpp: Selenate reductase (2-demethylmenaquinone), periplasmatic | 2-Demethylmenaquinol 8 [cytosol] + selenate [periplasm] => 2-Demethylmenaquinone 8 [cytosol] + H2O [periplasm] + selenite [periplasm] | several | - | - | -
SELRmqpp: Selenate reductase (Menaquinol), periplasmatic | Menaquinol 8 [cytosol] + selenate [periplasm] => H2O [periplasm] + Menaquinone 8 [cytosol] + selenite [periplasm] | several | - | - | -
SFND_1689_GLC_GLCAASE: Nw 1689 Acyl Glucuronide beta-glucuronidase | H2O + Nw 1689 Acyl Glucuronide => D-glucuronate + H+ + Nw 1689 (N-Dealkylated Safinamide) | cytosol | - | 1116179.3.1975_56.peg | -
SFTZ_GLC_GLCAASE: Sulfathiazole Glucuronide beta-glucuronidase | H2O + Sulfathiazole Glucuronide => D-glucuronate + Sulfathiazole | cytosol | - | 1116179.3.1975_56.peg | -
SIMVGLUC_GLCAASE: simvastatin-acyl-glucuronide beta-glucuronidase | H2O + simvastatin-acyl-glucuronide => D-glucuronate + H+ + simvastatin dihydroxy acid form | cytosol | - | 1116179.3.1975_56.peg | -
SMAP_GLC_GLCAASE: 2-Sulfamoylacetylphenol Glucuronide beta-glucuronidase | H2O + 2-Sulfamoylacetylphenol Glucuronide => D-glucuronate + H+ + 2-Sulfamoylacetylphenol | cytosol | - | 1116179.3.1975_56.peg | -
SN38G_GLCAASE: SN38 glucuronide beta-glucuronidase | H2O + SN38 glucuronide => D-glucuronate + H+ + SN-38 | cytosol | - | 1116179.3.1975_56.peg | -
SPZ_GLC_GLCAASE: Sulfinpyrazone Glucuronide beta-glucuronidase | H2O + Sulfinpyrazone Glucuronide => D-glucuronate + Sulfinpyrazone | cytosol | - | 1116179.3.1975_56.peg | -
SPZ_SFN_GLC_GLCAASE: Sulfinpyrazone Sulfone Glucuronide beta-glucuronidase | H2O + Sulfinpyrazone Sulfone Glucuronide => D-glucuronate + Sulfinpyrazone Sulfone | cytosol | - | 1116179.3.1975_56.peg | -
STG_M3_GLCAASE: Sitagliptin M3 (Ether Glucuronide Conjugate Of A Hydroxylated Derivative) beta-glucuronidase | H2O + Sitagliptin M3 (Ether Glucuronide Conjugate Of A Hydroxylated Derivative) => D-glucuronate + Sitagliptin | cytosol | - | 1116179.3.1975_56.peg | -
STG_M4_GLCAASE: Sitagliptin M4 (N-Carbomyl Glucuronide Conjugate) beta-glucuronidase | H2O + H+ + Sitagliptin M4 (N-Carbomyl Glucuronide Conjugate) => CO2 + D-glucuronate + Sitagliptin | cytosol | - | 1116179.3.1975_56.peg | -
S_4OH_WARF_GLC_GLCAASE: S-4-Hydroxywarfarin Glucuronate beta-glucuronidase | S-4-Hydroxywarfarin Glucuronate + H2O => S-4-Hydroxywarfarin + D-glucuronate + 2 H+ | cytosol | - | 1116179.3.1975_56.peg | -
S_6OH_WARF_GLC_GLCAASE: S-6-Hydroxywarfarin Glucuronate beta-glucuronidase | S-6-Hydroxywarfarin Glucuronate + H2O => S-6-Hydroxywarfarin + D-glucuronate + 2 H+ | cytosol | - | 1116179.3.1975_56.peg | -
TAT_GLCAASE: N-(2-Methyl-3-Chlorophenyl)-Anthranilic Acid beta-glucuronidase | H2O + N-(2-Methyl-3-Chlorophenyl)-Anthranilic Acid => D-glucuronate + H+ + Tolfenamic Acid | cytosol | - | 1116179.3.1975_56.peg | -
TGZ_GLC_GLCAASE: Troglitazone Glucuronide beta-glucuronidase | H2O + Troglitazone Glucuronide => D-glucuronate + Troglitazone | cytosol | - | 1116179.3.1975_56.peg | -
THD2pp: NAD(P) transhydrogenase, periplasmatic | 2 H+ [periplasm] + NADH [cytosol] + NADP+ [cytosol] => 2 H+ [cytosol] + NAD+ [cytosol] + NADPH [cytosol] | several | 1.6.1.1 | - | -
TLF_A_M1_GLCAASE: N-(2-Hydroxymethyl-3-Chlorophenyl)-Anthranilic Acid beta-glucuronidase | H2O + N-(2-Hydroxymethyl-3-Chlorophenyl)-Anthranilic Acid => D-glucuronate + H+ + Tolfenamic Acid 2 | cytosol | - | 1116179.3.1975_56.peg | -
TLF_A_M2_GLCAASE: N-(2-Hydroxymethyl-3-Chloro-4-Hydroxyphenyl)-Anthranilic Acid beta-glucuronidase | H2O + N-(2-Hydroxymethyl-3-Chloro-4-Hydroxyphenyl)-Anthranilic Acid => D-glucuronate + H+ + Tolfenamic Acid 2A | cytosol | - | 1116179.3.1975_56.peg | -
TLF_A_M3_GLCAASE: N-(2-Formyl-3-Chlorophenyl) Anthranilic Acid beta-glucuronidase | H2O + N-(2-Formyl-3-Chlorophenyl) Anthranilic Acid => D-glucuronate + H+ + Tolfenamic Acid 3 | cytosol | - | 1116179.3.1975_56.peg | -
TLF_A_M4A_GLCAASE: Tolfenamic Acid M4A beta-glucuronidase | H2O + Tolfenamic Acid M4A => D-glucuronate + H+ + Tolfenamic Acid 1A | cytosol | - | 1116179.3.1975_56.peg | -
TLF_A_M4_GLCAASE: N-(2-Methyl-3- Chloro-4-Hydroxyphenyl)-Anthranilic Acid beta-glucuronidase | H2O + N-(2-Methyl-3- Chloro-4-Hydroxyphenyl)-Anthranilic Acid => D-glucuronate + H+ + Tolfenamic Acid 1A | cytosol | - | 1116179.3.1975_56.peg | -
TLF_A_M5A_GLCAASE: Tolfenamic Acid M5A beta-glucuronidase | H2O + Tolfenamic Acid M5A => D-glucuronate + Tolfenamic Acid 1B | cytosol | - | 1116179.3.1975_56.peg | -
TLF_A_M5B_GLCAASE: Tolfenamic Acid M5B beta-glucuronidase | H2O + Tolfenamic Acid M5B => D-glucuronate + N-(2-Methyl-3-Chloro-5-Hydroxyphenyl)-Anthranilic Acid | cytosol | - | 1116179.3.1975_56.peg | -
TLF_A_M5_GLCAASE: N-(2-Methyl-3-Chloro-5-Hydroxyphenyl)-Anthranilic Acid beta-glucuronidase | H2O + N-(2-Methyl-3-Chloro-5-Hydroxyphenyl)-Anthranilic Acid => D-glucuronate + H+ + Tolfenamic Acid 1B | cytosol | - | 1116179.3.1975_56.peg | -
TLF_A_M6_GLCAASE: N-(2-Carboxy-3-Chlorophenyl)-Anthranilic Acid beta-glucuronidase | H2O + N-(2-Carboxy-3-Chlorophenyl)-Anthranilic Acid => D-glucuronate + H+ + Tolfenamic Acid 4 | cytosol | - | 1116179.3.1975_56.peg | -
TLF_A_M9_GLCAASE: N-(2-Methyl-3-Chloro-4-Metoxyphenyl)-Anthranilic Acid beta-glucuronidase | H2O + N-(2-Methyl-3-Chloro-4-Metoxyphenyl)-Anthranilic Acid => D-glucuronate + H+ + Tolfenamic Acid 1X | cytosol | - | 1116179.3.1975_56.peg | -
TLMS_GLC_GLCAASE: Telmisartan Glucuronide beta-glucuronidase | H2O + Telmisartan Glucuronide => D-glucuronate + H+ + Telmisartan | cytosol | - | 1116179.3.1975_56.peg | -
TOLCP_AC_GLC_GLCAASE: Tolcapone N-Acetyl Amino Glucuronide beta-glucuronidase | H2O + Tolcapone N-Acetyl Amino Glucuronide => D-glucuronate + Tolcapone N-Acetyl Amino Metabolite | cytosol | - | 1116179.3.1975_56.peg | -
TOLCP_AM_GLC_GLCAASE: Tolcapone Amine Glucuronide beta-glucuronidase | H2O + Tolcapone Amine Glucuronide => D-glucuronate + Tolcapone Amine Derivative | cytosol | - | 1116179.3.1975_56.peg | -
TOLCP_GLC_GLCAASE: Tolcapone 3-Beta-D-Glucuronide beta-glucuronidase | H2O + Tolcapone 3-Beta-D-Glucuronide => D-glucuronate + Tolcapone | cytosol | - | 1116179.3.1975_56.peg | -
TPNO_1GLC_4G_GLCAASE: Tempol 1-O-Glucuronide And 4-O-Glucoside beta-glucuronidase | H2O + Tempol 1-O-Glucuronide And 4-O-Glucoside => D-glucuronate + H+ + Tempol 4-O-Glucoside | cytosol | - | 1116179.3.1975_56.peg | -
TPNO_4GLC_GLCAASE: Tempol 4-O-Glucuronide beta-glucuronidase | H2O + Tempol 4-O-Glucuronide => D-glucuronate + H+ + Tempol Hydroxylamine | cytosol | - | 1116179.3.1975_56.peg | -
TSACMGLUC_GLCAASE: thiomethyl-sulphoxide-acetaminophen-glucuronide beta-glucuronidase | H2O + thiomethyl-sulphoxide-acetaminophen-glucuronide => D-glucuronate + thiomethyl-sulphoxide-conjugate-acetaminophen | cytosol | - | 1116179.3.1975_56.peg | -
ELTR_M3_GLCAASE: Eltrombopag M3 (Glucuronide Conjugate) beta-glucuronidase | 2 S-Adenosyl-L-homocysteine + Eltrombopag M3 (Glucuronide Conjugate) + 4 H+ + 2 NADH => 2 S-Adenosyl-L-methionine + D-glucuronate + 2 NAD+ + Sb-611855 (Intermediate Of M3) | cytosol | - | 1116179.3.1975_56.peg | -
GLC3MEACP_GLCAASE: glucuronide-conjugate of 3-methoxy-acetaminophen beta-glucuronidase | S-Adenosyl-L-methionine + glucuronide-conjugate of 3-methoxy-acetaminophen + H2O => 3-methoxy-acetaminophen + S-Adenosyl-L-homocysteine + D-glucuronate + H+ | cytosol | - | 1116179.3.1975_56.peg | -

Genes: 1116179.3.1975_56.peg, 1116179.3.2369_36.peg, 1116179.3.1822_48.peg, 1116179.3.351.peg